One subsystem of Soybean_GSMM (LucianaMartins26/DielModels), a genome-scale metabolic model of an organism or community that the file does not name: 226 reactions.
The model file names no subsystems; reactions are grouped by the subsystem or pathway that their identifiers have in BiGG, VMH, KEGG or MetaCyc, so a group may be only a fragment of its pathway.

- 10-Formyltetrahydrofolate [compartment p] <=> 10-Formyltetrahydrofolate [cytosol]. 10-FORMYL-THF_pc, no gene assigned.
- 2-Oxoglutarate [compartment x] <=> 2-oxoglutarate [cytosol]. 2-KETOGLUTARATE_xc, no gene assigned.
- 2-oxoglutarate [mitochondrion] + 2-Oxoadipate [cytosol] <=> 2-oxoglutarate [cytosol] + 2-Oxoadipate [mitochondrion]. 2KG-2K-ADIPATE_mc, no gene assigned.
- 2-oxoglutarate [mitochondrion] + cis-aconitate [cytosol] + H+ [cytosol] <=> 2-oxoglutarate [cytosol] + cis-aconitate [mitochondrion] + H+ [mitochondrion]. 2KG_ACONITATE_mc, no gene assigned.
- 2-oxoglutarate [mitochondrion] + citrate [cytosol] + H+ [cytosol] <=> 2-oxoglutarate [cytosol] + citrate [mitochondrion] + H+ [mitochondrion]. 2KG_CIT_mc, no gene assigned.
- 2-oxoglutarate [mitochondrion] + H+ [cytosol] + D-threo-isocitrate [cytosol] <=> 2-oxoglutarate [cytosol] + H+ [mitochondrion] + D-threo-isocitrate [mitochondrion]. 2KG_ISOCITRATE_mc, no gene assigned.
- 2-oxoglutarate [mitochondrion] + (S)-malate [cytosol] <=> 2-oxoglutarate [cytosol] + (S)-malate [mitochondrion]. 2KG_MAL_mc, no gene assigned.
- 2-oxoglutarate [compartment p] + (S)-malate [cytosol] <=> 2-oxoglutarate [cytosol] + (S)-malate [compartment p]. 2KG_MAL_pc, no gene assigned.
- 2-oxoglutarate [mitochondrion] + Oxaloacetate [cytosol] <=> 2-oxoglutarate [cytosol] + Oxaloacetate [mitochondrion]. 2KG_OAA_mc, no gene assigned.
- 2-oxoglutarate [mitochondrion] + succinate [cytosol] <=> 2-oxoglutarate [cytosol] + succinate [mitochondrion]. 2KG_SUC_mc, no gene assigned.
- (S)-malate [mitochondrion] + succinate [cytosol] <=> (S)-malate [cytosol] + succinate [mitochondrion]. MAL_SUC_mc, no gene assigned.
- L-glutamate [compartment p] + (S)-malate [cytosol] <=> L-glutamate [cytosol] + (S)-malate [compartment p]. GLT_MAL_pc, no gene assigned.
- L-glutamine [mitochondrion] + L-glutamate [cytosol] <=> L-glutamine [cytosol] + L-glutamate [mitochondrion]. GLN_GLU_mc, no gene assigned.
- L-glutamine [compartment p] + L-glutamate [cytosol] <=> L-glutamine [cytosol] + L-glutamate [compartment p]. GLN_GLU_pc, no gene assigned.
- L-glutamate [cytosol] + L-aspartate [mitochondrion] <=> L-glutamate [mitochondrion] + L-aspartate [cytosol]. L-ASPARTATE_GLU_mc, no gene assigned.
- L-glutamate [cytosol] + L-proline [mitochondrion] <=> L-glutamate [mitochondrion] + L-proline [cytosol]. PRO_GLU_mc, no gene assigned.
- L-proline [mitochondrion] <=> L-proline [cytosol]. PRO_mc, no gene assigned.
- L-Proline [compartment p] <=> L-proline [cytosol]. PRO_pc, no gene assigned.
- L-Aspartate [compartment p] <=> L-aspartate [cytosol]. L-ASPARTATE_pc, no gene assigned.
- L-Aspartate [compartment x] <=> L-aspartate [cytosol]. L-ASPARTATE_xc, no gene assigned.
- L-Glutamate [compartment x] <=> L-glutamate [cytosol]. GLT_xc, no gene assigned.
- (S)-malate [cytosol] + Oxaloacetate [compartment p] <=> (S)-malate [compartment p] + Oxaloacetate [cytosol]. OAA_MAL_pc, no gene assigned.
- cis-aconitate [cytosol] + Oxaloacetate [mitochondrion] + H+ [cytosol] <=> cis-aconitate [mitochondrion] + Oxaloacetate [cytosol] + H+ [mitochondrion]. OAA_ACONITATE_mc, no gene assigned.
- cis-aconitate [cytosol] + citrate [mitochondrion] <=> cis-aconitate [mitochondrion] + citrate [cytosol]. CIT_ACONITATE_mc, no gene assigned.
- cis-aconitate [cytosol] + D-threo-isocitrate [mitochondrion] <=> cis-aconitate [mitochondrion] + D-threo-isocitrate [cytosol]. ISOCITRATE_ACONITATE_mc, no gene assigned.
- cis-aconitate [cytosol] + (S)-malate [mitochondrion] + H+ [cytosol] <=> cis-aconitate [mitochondrion] + (S)-malate [cytosol] + H+ [mitochondrion]. MAL_ACONITATE_mc, no gene assigned.
- cis-aconitate [cytosol] + H+ [cytosol] + succinate [mitochondrion] <=> cis-aconitate [mitochondrion] + H+ [mitochondrion] + succinate [cytosol]. SUC_ACONITATE_mc, no gene assigned.
- citrate [cytosol] + (S)-malate [mitochondrion] + H+ [cytosol] <=> citrate [mitochondrion] + (S)-malate [cytosol] + H+ [mitochondrion]. MAL_CIT_mc, no gene assigned.
- citrate [mitochondrion] + D-threo-isocitrate [cytosol] <=> citrate [cytosol] + D-threo-isocitrate [mitochondrion]. CIT_ISOCITRATE_mc, no gene assigned.
- citrate [cytosol] + 3 Pumped-PROTON [vacuole] => Citrate [vacuole] + 3 H+ [cytosol]. CIT_H+_rev_vc, no gene assigned.
- Citrate [vacuole] + 3 Pumped-PROTON [vacuole] => citrate [cytosol] + 3 H+ [cytosol]. CIT_H+_vc, no gene assigned.
- Citrate [compartment x] <=> citrate [cytosol]. CIT_xc, no gene assigned.
- citrate [cytosol] + Oxaloacetate [mitochondrion] + H+ [cytosol] <=> citrate [mitochondrion] + Oxaloacetate [cytosol] + H+ [mitochondrion]. OAA_CIT_mc, no gene assigned.
- citrate [cytosol] + H+ [cytosol] + succinate [mitochondrion] <=> citrate [mitochondrion] + H+ [mitochondrion] + succinate [cytosol]. SUC_CIT_mc, no gene assigned.
- (S)-malate [mitochondrion] + H+ [cytosol] + D-threo-isocitrate [cytosol] <=> (S)-malate [cytosol] + H+ [mitochondrion] + D-threo-isocitrate [mitochondrion]. MAL_ISOCITRATE_mc, no gene assigned.
- (S)-malate [cytosol] + 2 Pumped-PROTON [vacuole] => L-Malate [vacuole] + 2 H+ [cytosol]. MAL_H+_rev_vc, no gene assigned.
- L-Malate [vacuole] + 2 Pumped-PROTON [vacuole] => (S)-malate [cytosol] + 2 H+ [cytosol]. MAL_H+_vc, no gene assigned.
- (S)-malate [mitochondrion] + phosphate [cytosol] <=> (S)-malate [cytosol] + phosphate [mitochondrion]. MAL_Pi_mc, no gene assigned.
- (S)-malate [mitochondrion] + sulfate [cytosol] <=> (S)-malate [cytosol] + Sulfate [mitochondrion]. MAL_SO4_mc, no gene assigned.
- L-Malate [compartment x] <=> (S)-malate [cytosol]. MAL_xc, no gene assigned.
- (S)-malate [cytosol] + Oxaloacetate [mitochondrion] <=> (S)-malate [mitochondrion] + Oxaloacetate [cytosol]. OAA_MAL_mc, no gene assigned.
- Oxaloacetate [mitochondrion] + H+ [cytosol] + D-threo-isocitrate [cytosol] <=> Oxaloacetate [cytosol] + H+ [mitochondrion] + D-threo-isocitrate [mitochondrion]. OAA_ISOCITRATE_mc, no gene assigned.
- Oxaloacetate [mitochondrion] + phosphate [cytosol] <=> Oxaloacetate [cytosol] + phosphate [mitochondrion]. OAA_Pi_mc, no gene assigned.
- Oxaloacetate [mitochondrion] + sulfate [cytosol] <=> Oxaloacetate [cytosol] + Sulfate [mitochondrion]. OAA_SO4_mc, no gene assigned.
- Oxaloacetate [mitochondrion] + succinate [cytosol] <=> Oxaloacetate [cytosol] + succinate [mitochondrion]. OAA_SUC_mc, no gene assigned.
- Oxaloacetate [compartment x] <=> Oxaloacetate [cytosol]. OAA_xc, no gene assigned.
- fumarate [cytosol] + succinate [mitochondrion] <=> fumarate [mitochondrion] + succinate [cytosol]. SUC_FUM_mc, no gene assigned.
- H+ [cytosol] + succinate [mitochondrion] + D-threo-isocitrate [cytosol] <=> H+ [mitochondrion] + succinate [cytosol] + D-threo-isocitrate [mitochondrion]. SUC_ISOCITRATE_mc, no gene assigned.
- H+ [cytosol] <=> H+ [mitochondrion]. PROTON_mc, no gene assigned.
- H+ [mitochondrion] + pyruvate [mitochondrion] <=> pyruvate [cytosol] + Pumped-PROTON [mitochondrion]. PYRUVATE_H+_mc, no gene assigned.
- Pyruvate [compartment p] <=> pyruvate [cytosol]. PYRUVATE_pc, no gene assigned.
- H+ [mitochondrion] + phosphate [mitochondrion] <=> phosphate [cytosol] + Pumped-PROTON [mitochondrion]. Pi_H+_mc, no gene assigned.
- phosphate [cytosol] + succinate [mitochondrion] <=> phosphate [mitochondrion] + succinate [cytosol]. SUC_Pi_mc, no gene assigned.
- succinate [mitochondrion] + sulfate [cytosol] <=> succinate [cytosol] + Sulfate [mitochondrion]. SUC_SO4_mc, no gene assigned.
- Succinate [compartment x] <=> succinate [cytosol]. SUC_xc, no gene assigned.
- ATP [cytosol] + H+ [cytosol] + H2O [cytosol] => ADP [cytosol] + phosphate [cytosol] + 2 Pumped-PROTON [vacuole]. H+(ATP)_rev_vc, no gene assigned.
- Ca2+ [cytosol] + 3 Pumped-PROTON [vacuole] => Ca2+ [vacuole] + 3 H+ [cytosol]. CA+2_rev_vc, no gene assigned.
- H+ [cytosol] <=> H+ [compartment p]. PROTON_pc, no gene assigned.
- H+ [compartment p] + phosphate [compartment p] <=> H+ [cytosol] + phosphate [cytosol]. Pi_H+_pc, no gene assigned.
- H+ [cytosol] <=> H+ [vacuole]. PROTON_vc, no gene assigned.
- H+ [cytosol] <=> H+ [compartment x]. PROTON_xc, no gene assigned.
- D-Fructose [cytosol] + Pumped-PROTON [vacuole] => D-Fructose [vacuole] + H+ [cytosol]. FRU_H+_rev_vc, no gene assigned.
- D-Fructose [vacuole] => D-Fructose [cytosol]. FRU_vc, no gene assigned.
- fumarate [cytosol] + 2 Pumped-PROTON [vacuole] => Fumarate [vacuole] + 2 H+ [cytosol]. FUM_H+_rev_vc, no gene assigned.
- Fumarate [vacuole] + 2 Pumped-PROTON [vacuole] => fumarate [cytosol] + 2 H+ [cytosol]. FUM_H+_vc, no gene assigned.
- Fumarate [compartment p] <=> fumarate [cytosol]. FUM_pc, no gene assigned.
- β-D-glucose [cytosol] + Pumped-PROTON [vacuole] => beta-D-Glucose [vacuole] + H+ [cytosol]. GLC_H+_rev_vc, no gene assigned.
- beta-D-Glucose [vacuole] => β-D-glucose [cytosol]. GLC_vc, no gene assigned.
- L-Inositol [vacuole] + Pumped-PROTON [vacuole] => myo-inositol [cytosol] + H+ [cytosol]. INOSITOL_H+_vc, no gene assigned.
- K+ [cytosol] + Pumped-PROTON [vacuole] => K+ [vacuole] + H+ [cytosol]. K+_rev_vc, no gene assigned.
- Mg [cytosol] + 2 Pumped-PROTON [vacuole] => Mg [vacuole] + 2 H+ [cytosol]. MG+2_rev_vc, no gene assigned.
- 2 nitrate [cytosol] + Pumped-PROTON [vacuole] => 2 Nitrate [vacuole] + H+ [cytosol]. NITRATE_H+_rev_vc, no gene assigned.
- Nitrate [vacuole] => nitrate [cytosol]. NITRATE_vc, no gene assigned.
- Pumped-PROTON [vacuole] + sucrose [vacuole] => H+ [cytosol] + sucrose [cytosol]. SUCROSE_H+_vc, no gene assigned.
- sucrose [cytosol] => sucrose [vacuole]. SUCROSE_rev_vc, no gene assigned.
- D-threo-Isocitric acid [compartment x] <=> D-threo-isocitrate [cytosol]. THREO-DS-ISO-CITRATE_xc, no gene assigned.
- acetoacetate [cytosol] <=> Acetoacetate [mitochondrion]. 2KETOBUTYRYL-TRANS, no gene assigned.
- 2-oxobutanoate [compartment p] <=> 2-oxobutanoate [cytosol]. 2OXOBUT-TRANS, no gene assigned.
- 2-oxobutanoate [cytosol] <=> 2-Oxobutyrate [mitochondrion]. 2OXOBUT-TRANS, no gene assigned.
- Hydracrylic acid [mitochondrion] <=> Hydracrylic acid [cytosol]. 3-HYDROXY-PROPIONATE_mc, no gene assigned.
- GABA [mitochondrion] <=> GABA [cytosol]. 4-AMINO-BUTYRATE_mc, no gene assigned.
- 5-Methyltetrahydrofolate [compartment p] <=> 5-Methyltetrahydrofolate [cytosol]. 5-METHYL-THF_pc, no gene assigned.
- Acetaldehyde [mitochondrion] <=> Acetaldehyde [cytosol]. ACETALD_mc, no gene assigned.
- acetate [mitochondrion] <=> Acetate [cytosol]. ACET_mc, no gene assigned.
- Acetate [compartment p] <=> Acetate [cytosol]. ACET_pc, no gene assigned.
- Acetate [compartment x] <=> Acetate [cytosol]. ACET_xc, no gene assigned.
- acryloyl-CoA [compartment x] <=> acryloyl-CoA [cytosol]. ACRYLYL-COA_xc, no gene assigned.
- acryloyl-CoA [cytosol] <=> acryloyl-CoA [mitochondrion]. ACRYLYL-COA_mc, no gene assigned.
- ADP [compartment p] <=> ADP [cytosol]. ADP_pc, no gene assigned.
- 6-hydroxymethyl dihydropterin [mitochondrion] <=> 6-hydroxymethyl dihydropterin [cytosol]. AMINO-OH-HYDROXYMETHYL-DIHYDROPTERIDINE_mc, no gene assigned.
- ammonia [cytosol] <=> NH3 [vacuole]. AMMONIA_vc, no gene assigned.
- AMP [compartment x] + ATP [cytosol] <=> AMP [cytosol] + ATP [compartment x]. AMP_ATP_xc, no gene assigned.
- AMP [compartment p] <=> AMP [cytosol]. AMP_pc, no gene assigned.
- L-arginine [mitochondrion] <=> L-arginine [cytosol]. ARG_mc, no gene assigned.
- L-arginine [mitochondrion] + L-citrulline [cytosol] <=> L-arginine [cytosol] + L-citrulline [mitochondrion]. ARG_CITRULLINE_mc, no gene assigned.
- L-arginine [mitochondrion] + L-histidine [cytosol] <=> L-arginine [cytosol] + L-Histidine [mitochondrion]. ARG_HIS_mc, no gene assigned.
- L-arginine [mitochondrion] + L-lysine [cytosol] <=> L-arginine [cytosol] + L-Lysine [mitochondrion]. ARG_LYS_mc, no gene assigned.
- L-arginine [mitochondrion] + L-ornithine [cytosol] <=> L-arginine [cytosol] + L-ornithine [mitochondrion]. ARG_ORNITHINE_mc, no gene assigned.
- L-Histidine [mitochondrion] + L-ornithine [cytosol] <=> L-histidine [cytosol] + L-ornithine [mitochondrion]. HIS_ORNITHINE_mc, no gene assigned.
- L-Histidine [mitochondrion] + L-citrulline [cytosol] <=> L-histidine [cytosol] + L-citrulline [mitochondrion]. HIS_CITRULLINE_mc, no gene assigned.
- L-Histidine [compartment p] <=> L-histidine [cytosol]. HIS_pc, no gene assigned.
- L-histidine [cytosol] + L-Lysine [mitochondrion] <=> L-Histidine [mitochondrion] + L-lysine [cytosol]. LYS_HIS_mc, no gene assigned.
- L-citrulline [cytosol] + L-Lysine [mitochondrion] <=> L-citrulline [mitochondrion] + L-lysine [cytosol]. LYS_CITRULLINE_mc, no gene assigned.
- L-citrulline [cytosol] + L-ornithine [mitochondrion] <=> L-citrulline [mitochondrion] + L-ornithine [cytosol]. ORNITHINE_CITRULLINE_mc, no gene assigned.
- L-ornithine [cytosol] + L-Lysine [mitochondrion] <=> L-ornithine [mitochondrion] + L-lysine [cytosol]. LYS_ORNITHINE_mc, no gene assigned.
- L-Lysine [compartment p] <=> L-lysine [cytosol]. LYS_pc, no gene assigned.
- L-citrulline [cytosol] + L-ornithine [compartment p] <=> L-citrulline [compartment p] + L-ornithine [cytosol]. ORNITHINE_CITRULLINE_pc, no gene assigned.
- L-citrulline [compartment p] <=> L-citrulline [cytosol]. L-CITRULLINE_pc, no gene assigned.
- L-ascorbate [mitochondrion] + L-galactono-1,4-lactone [cytosol] <=> L-ascorbate [cytosol] + L-galactono-1,4-lactone [mitochondrion]. ASCORBATE_CPD-330_mc, no gene assigned.
- ADP [cytosol] + ATP [compartment p] + phosphate [cytosol] <=> ADP [compartment p] + ATP [cytosol] + phosphate [compartment p]. ATP_ADP_Pi_pc, no gene assigned.
- ADP [cytosol] + ATP [mitochondrion] <=> ADP [mitochondrion] + ATP [cytosol]. ATP_ADP_mc, no gene assigned.
- ADP [cytosol] + ATP [compartment x] <=> ADP [compartment x] + ATP [cytosol]. ATP_ADP_xc, no gene assigned.
- AMP [cytosol] + ATP [mitochondrion] <=> AMP [mitochondrion] + ATP [cytosol]. ATP_AMP_mc, no gene assigned.
- ATP [compartment p] <=> ATP [cytosol]. ATP_pc, no gene assigned.
- Alpha-linolenate [compartment p] <=> Alpha-linolenate [cytosol]. Alpha-Linolenate, no gene assigned.
- ATP [cytosol] + Alpha-linolenate [cytosol] + H2O [cytosol] => ADP [cytosol] + Alpha-linolenate [compartment x] + H+ [cytosol] + phosphate [cytosol]. LINOLENIC, no gene assigned.
- CO2 [mitochondrion] <=> CO2 [cytosol]. CO2_mc, no gene assigned.
- CO2 [compartment p] <=> CO2 [cytosol]. CO2_pc, no gene assigned.
- CO2 [compartment x] <=> CO2 [cytosol]. CO2_xc, no gene assigned.
- DMAPP [compartment x] <=> DMAPP [cytosol]. CPD-4211_xc, no gene assigned.
- 5-phosphomevalonate [compartment x] <=> 5-phosphomevalonate [cytosol]. CPD-499_xc, no gene assigned.
- L-Cysteine [mitochondrion] <=> L-cysteine [cytosol]. CYS_mc, no gene assigned.
- L-Cysteine [compartment p] <=> L-cysteine [cytosol]. CYS_pc, no gene assigned.
- Isopentenyldiphosphate [compartment p] <=> Isopentenyldiphosphate [cytosol]. DELTA3-ISOPENTENYL-PP_pc, no gene assigned.
- Isopentenyldiphosphate [compartment x] <=> Isopentenyldiphosphate [cytosol]. DELTA3-ISOPENTENYL-PP_xc, no gene assigned.
- dihydroxyacetone phosphate [compartment p] + phosphate [cytosol] <=> dihydroxyacetone phosphate [cytosol] + phosphate [compartment p]. DHAP_Pi_pc, no gene assigned.
- dihydroxyacetone phosphate [compartment p] + 3-phospho-D-glycerate [cytosol] <=> dihydroxyacetone phosphate [cytosol] + 3-phospho-D-glycerate [compartment p]. DHAP_3PGA_pc, no gene assigned.
- 3-phospho-D-glycerate [compartment p] + phosphate [cytosol] <=> 3-phospho-D-glycerate [cytosol] + phosphate [compartment p]. 3PGA_Pi_pc, no gene assigned.
- 3-phospho-D-glycerate [cytosol] + D-glyceraldehyde 3-phosphate [compartment p] <=> 3-phospho-D-glycerate [compartment p] + D-glyceraldehyde 3-phosphate [cytosol]. GAP_3PGA_pc, no gene assigned.
- D-glyceraldehyde 3-phosphate [compartment p] + phosphate [cytosol] <=> D-glyceraldehyde 3-phosphate [cytosol] + phosphate [compartment p]. GAP_Pi_pc, no gene assigned.
- S-Dihydroorotate [compartment p] <=> S-Dihydroorotate [cytosol]. DI-H-OROTATE_pc, no gene assigned.
- dUMP [mitochondrion] <=> dUMP [cytosol]. DUMP_mc, no gene assigned.
- ddca [compartment p] <=> laurate [cytosol]. Dodecanoate, no gene assigned.
- ATP [cytosol] + laurate [cytosol] + H2O [cytosol] => ADP [cytosol] + ddca [compartment x] + H+ [cytosol] + phosphate [cytosol]. DODECANOATE, no gene assigned.
- Formate [mitochondrion] <=> Formate [cytosol]. FORMATE_mc, no gene assigned.
- Formate [compartment p] <=> Formate [cytosol]. FORMATE_pc, no gene assigned.
- β-D-glucose 6-phosphate [compartment p] + phosphate [cytosol] <=> β-D-glucose 6-phosphate [cytosol] + phosphate [compartment p]. G6P_Pi_pc, no gene assigned.
- beta-D-Glucose [compartment p] => β-D-glucose [cytosol]. GLC_pc, no gene assigned.
- CoA [cytosol] + Glutaconyl-1-CoA [mitochondrion] <=> CoA [mitochondrion] + Glutaconyl-1-CoA [cytosol]. GLUTACONYL-COA_CO-A_mc, no gene assigned.
- CoA [cytosol] + Glutaconyl-1-CoA [compartment x] <=> CoA [compartment x] + Glutaconyl-1-CoA [cytosol]. GLUTACONYL-COA_CO-A_xc, no gene assigned.
- glutathione [compartment p] <=> GSH [cytosol]. GLUTATHIONE_pc, no gene assigned.
- Glycerate [compartment p] <=> Glycerate [cytosol]. GLYCERATE_pc, no gene assigned.
- Glycerate [compartment x] <=> Glycerate [cytosol]. Glycerate_xc, no gene assigned.
- Glyoxalate [compartment p] <=> Glyoxalate [cytosol]. GLYOX_pc, no gene assigned.
- Glyoxalate [compartment x] <=> Glyoxalate [cytosol]. GLYOX_xc, no gene assigned.
- Glycine [mitochondrion] <=> Glycine [cytosol]. GLY_mc, no gene assigned.
- Glycine [compartment p] <=> Glycine [cytosol]. GLY_pc, no gene assigned.
- Glycine [compartment x] <=> Glycine [cytosol]. GLY_xc, no gene assigned.
- Glycolate [compartment p] <=> Glycolate [cytosol]. Glycolate_pc, no gene assigned.
- Glycolate [compartment x] <=> Glycolate [cytosol]. Glycolate_xc, no gene assigned.
- H2O [mitochondrion] <=> H2O [cytosol]. H2O_mc, no gene assigned.
- arachidate [cytosol] + ATP [cytosol] + H2O [cytosol] => ADP [cytosol] + arachidate [compartment x] + H+ [cytosol] + phosphate [cytosol]. ARACHIDIC, no gene assigned.
- ATP [cytosol] + myristate [cytosol] + H2O [cytosol] => ADP [cytosol] + Myristic acid [compartment x] + H+ [cytosol] + phosphate [cytosol]. CPD-7836, no gene assigned.
- diphosphate [cytosol] + H2O [cytosol] => 2 phosphate [cytosol] + Pumped-PROTON [vacuole]. H+(PPi)_rev_vc, no gene assigned.
- H2O [compartment p] <=> H2O [cytosol]. H2O_pc, no gene assigned.
- H2O [vacuole] <=> H2O [cytosol]. H2O_vc, no gene assigned.
- H2O [compartment x] <=> H2O [cytosol]. H2O_xc, no gene assigned.
- ATP [cytosol] + Linoleate [cytosol] + H2O [cytosol] => ADP [cytosol] + Linoleate [compartment x] + H+ [cytosol] + phosphate [cytosol]. LINOLEIC, no gene assigned.
- ATP [cytosol] + oleate [cytosol] + H2O [cytosol] => ADP [cytosol] + Oleate [compartment x] + H+ [cytosol] + phosphate [cytosol]. OLEATE_CPD, no gene assigned.
- 2 ATP [cytosol] + palmitate [cytosol] + 2 H2O [cytosol] => 2 ADP [cytosol] + Palmitate [compartment x] + 2 H+ [cytosol] + 2 phosphate [cytosol]. PALMITATE_rev_xc, no gene assigned.
- 2 ATP [cytosol] + Palmitate [compartment x] + 2 H2O [cytosol] => 2 ADP [cytosol] + palmitate [cytosol] + 2 H+ [cytosol] + 2 phosphate [cytosol]. PALMITATE_xc, no gene assigned.
- Palmitate [compartment p] <=> palmitate [cytosol]. PALMITATE_pc, no gene assigned.
- ATP [cytosol] + stearate [cytosol] + H2O [cytosol] => ADP [cytosol] + H+ [cytosol] + phosphate [cytosol] + stearate [compartment x]. STEARIC, no gene assigned.
- Homocysteine [compartment p] <=> Homocysteine [cytosol]. HOMO-CYS_pc, no gene assigned.
- H2S [mitochondrion] <=> hydrogen sulfide [cytosol]. HS_mc, no gene assigned.
- hydrogen sulfide [compartment p] <=> hydrogen sulfide [cytosol]. HS_pc, no gene assigned.
- 4-hydroxyphenylpyruvate [compartment p] <=> 4-hydroxyphenylpyruvate [cytosol]. HYDROXYPHNYL-TRANS, no gene assigned.
- L-Isoleucine [mitochondrion] <=> L-Isoleucine [cytosol]. ILE_mc, no gene assigned.
- L-Isoleucine [compartment p] <=> L-Isoleucine [cytosol]. ILE_pc, no gene assigned.
- Indoleacetate [compartment p] <=> indole-3-acetate [cytosol]. INDOLE_ACETATE_AUXIN_pc, no gene assigned.
- gamma-Glutamylcysteine [compartment p] <=> gamma-Glutamylcysteine [cytosol]. L-GAMMA-GLUTAMYLCYSTEINE_pc, no gene assigned.
- L-Leucine [mitochondrion] <=> L-Leucine [cytosol]. LEU_mc, no gene assigned.
- L-Leucine [compartment p] <=> L-Leucine [cytosol]. LEU_pc, no gene assigned.
- Linoleate [compartment p] <=> Linoleate [cytosol]. Linoleate, no gene assigned.
- Maltose [compartment p] <=> maltose [cytosol]. MALTOSE_pc, no gene assigned.
- 5-10-Methylenetetrahydrofolate [mitochondrion] <=> 5-10-Methylenetetrahydrofolate [cytosol]. METHYLENE-THF_mc, no gene assigned.
- 5-10-Methylenetetrahydrofolate [compartment p] <=> 5-10-Methylenetetrahydrofolate [cytosol]. METHYLENE-THF_pc, no gene assigned.
- L-Methionine [compartment p] <=> L-Methionine [cytosol]. MET_pc, no gene assigned.
- Mg+2 [compartment p] <=> Mg [cytosol]. MG+2_pc, no gene assigned.
- 4-methylthio 2-oxobutyrate [compartment p] <=> 4-methylthio 2-oxobutyrate [cytosol]. MTOB_pc, no gene assigned.
- Mg+2 [compartment p] <=> Mg+2 [cytosol]. Mg+2_pc, no gene assigned.
- Myristic acid [compartment p] <=> myristate [cytosol]. Myristate, no gene assigned.
- NH3 [mitochondrion] <=> ammonia [cytosol]. NH3_mc, no gene assigned.
- NH3 [compartment p] <=> ammonia [cytosol]. NH3_pc, no gene assigned.
- NH3 [compartment x] <=> ammonia [cytosol]. NH3_xc, no gene assigned.
- Nicotinate ribonucleotide [compartment p] <=> Nicotinate ribonucleotide [cytosol]. NICOTINATE_NUCLEOTIDE_pc, no gene assigned.
- Nitrite [compartment p] <=> Nitrite [cytosol]. NITRITE_pc, no gene assigned.
- O2 [mitochondrion] <=> oxygen [cytosol]. O2_mc, no gene assigned.
- oxygen [compartment p] <=> oxygen [cytosol]. O2_pc, no gene assigned.
- oxygen [compartment x] <=> oxygen [cytosol]. O2_xc, no gene assigned.
- Orotate [compartment p] <=> Orotate [cytosol]. OROTATE_pc, no gene assigned.
- Oleate [compartment p] <=> oleate [cytosol]. Oleate, no gene assigned.
- ABEE [mitochondrion] <=> ABEE [cytosol]. P-AMINO-BENZOATE_mc, no gene assigned.
- ABEE [compartment p] <=> ABEE [cytosol]. P-AMINO-BENZOATE_pc, no gene assigned.
- 3-phosphoadenylylsulfate [compartment p] <=> 3-phosphoadenylylsulfate [cytosol]. PAPS_pc, no gene assigned.
- phosphoenolpyruvate [compartment p] + phosphate [cytosol] <=> phosphoenolpyruvate [cytosol] + phosphate [compartment p]. PEP_Pi_pc, no gene assigned.
- L-Phenylalanine [compartment p] <=> L-Phenylalanine [cytosol]. PHE_pc, no gene assigned.
- propanoyl-CoA [mitochondrion] <=> propanoyl-CoA [cytosol]. PROPIONYL-COA_mc, no gene assigned.
- propanoyl-CoA [cytosol] <=> propanoyl-CoA [compartment x]. PROPIONYL-COA_xc, no gene assigned.
- ProtoporphyrinogenIX [mitochondrion] <=> ProtoporphyrinogenIX [cytosol]. PROTOPORPHYRINOGEN_mc, no gene assigned.
- Phosphate [vacuole] <=> phosphate [cytosol]. Pi_vc, no gene assigned.
- Phosphate [compartment x] <=> phosphate [cytosol]. Pi_xc, no gene assigned.
- (S)-(+)-allantoin [compartment x] <=> (S)-(+)-allantoin [cytosol]. S-ALLANTOIN_xc, no gene assigned.
- S-adenosyl-L-homocysteine [cytosol] + S-adenosyl-L-methionine [compartment p] <=> S-adenosyl-L-homocysteine [compartment p] + S-adenosyl-L-methionine [cytosol]. SAM_SHAC_pc, no gene assigned.
- L-Serine [mitochondrion] <=> L-Serine [cytosol]. SER_mc, no gene assigned.
- L-Serine [compartment p] <=> L-Serine [cytosol]. SER_pc, no gene assigned.
- L-Serine [compartment x] <=> L-Serine [cytosol]. SER_xc, no gene assigned.
- Sulfite [compartment x] <=> Sulfite [cytosol]. SO3_xc, no gene assigned.
- Sulfate [compartment p] <=> sulfate [cytosol]. SO4_pc, no gene assigned.
- Sulfate [compartment x] <=> sulfate [cytosol]. SO4_xc, no gene assigned.
- Sulfate [vacuole] <=> sulfate [cytosol]. SULFATE_vc, no gene assigned.
- stearate [compartment p] <=> stearate [cytosol]. Stearate, no gene assigned.
- Tetrahydrofolate [mitochondrion] <=> Tetrahydrofolate [cytosol]. THF_mc, no gene assigned.
- Tetrahydrofolate [compartment p] <=> Tetrahydrofolate [cytosol]. THF_pc, no gene assigned.
- L-Threonine [compartment p] <=> L-Threonine [cytosol]. THR_pc, no gene assigned.
- dTMP [mitochondrion] <=> dTMP [cytosol]. TMP_mc, no gene assigned.
- L-Tryptophan [compartment p] <=> L-Tryptophan [cytosol]. TRP_pc, no gene assigned.
- L-Tyrosine [compartment p] <=> L-Tyrosine [cytosol]. TYR_pc, no gene assigned.
- an ubiquinol [cytosol] + an ubiquinone [mitochondrion] <=> an ubiquinol [mitochondrion] + an ubiquinone [cytosol]. UBIQUINONE_UBIQUINOL_mc, no gene assigned.
- Urate [compartment x] <=> Urate [cytosol]. URATE_xc, no gene assigned.
- Urea [mitochondrion] <=> urea [cytosol]. UREA_mc, no gene assigned.
- urea [cytosol] <=> Urea [vacuole]. UREA_vc, no gene assigned.
- UTP [compartment p] <=> UTP [cytosol]. UTP_pc, no gene assigned.
- L-Valine [mitochondrion] <=> L-Valine [cytosol]. VAL_mc, no gene assigned.
- L-Valine [compartment p] <=> L-Valine [cytosol]. VAL_pc, no gene assigned.
- phosphate [cytosol] + D-xylulose 5-phosphate [compartment p] <=> phosphate [compartment p] + D-xylulose 5-phosphate [cytosol]. X5P_Pi_pc, no gene assigned.

Subsystem: Transport